tRNA metabolism in Saccharomyces cerevisiae S288C
Subsystem of The Consensus Genome-Scale Metabolic Model of Yeast (hongzhonglu/AlphaGEM), a genome-scale metabolic model of Saccharomyces cerevisiae S288C. It holds 40 reactions and 40 genes.

1. arginyl-tRNA synthetase, EC 6.1.1.19
   ATP + L-arginine + tRNA(Arg) => AMP + Arg-tRNA(Arg) + diphosphate  (mitochondrion)
   Genes: MSR1 [YHR091C]

2. Asparaginyl-tRNA synthetase, EC 6.1.1.22
   ATP + L-asparagine + tRNA(Asn) => AMP + Asn-tRNA(Asn) + diphosphate  (cytoplasm)
   Genes: DED81 [YHR019C]
   Evidence: PMID 9605503

3. asparaginyl-tRNA synthetase, miotchondrial, EC 6.1.1.22
   ATP + L-asparagine + tRNA(Asn) => AMP + Asn-tRNA(Asn) + diphosphate  (mitochondrion)
   Genes: SLM5 [YCR024C]
   Evidence: PMID 9605503

4. Aspartyl-tRNA synthetase, EC 6.1.1.12
   ATP + L-aspartate + tRNA(Asp) => AMP + Asp-tRNA(Asp) + diphosphate  (cytoplasm)
   Genes: DPS1 [YLL018C]
   Evidence: PMID 3902099

5. Aspartyl-tRNA synthetase, EC 6.1.1.12
   ATP + L-aspartate + tRNA(Asp) => AMP + Asp-tRNA(Asp) + diphosphate  (mitochondrion)
   Genes: MSD1 [YPL104W]
   Evidence: PMID 2668951

6. cysteinyl-tRNA synthetase, EC 6.1.1.16
   ATP + L-cysteine + tRNA(Cys) => AMP + Cys-tRNA(Cys) + diphosphate  (cytoplasm)
   Genes: CRS1 [YNL247W]
   Evidence: PMID 9523015

7. glutaminyl-tRNA synthetase, EC 6.1.1.18
   ATP + L-glutamine + tRNA(Gln) => AMP + diphosphate + Gln-tRNA(Gln)  (cytoplasm)
   Genes: GLN4 [YOR168W]
   Evidence: PMID 2991203

8. glutamyl-tRNA synthetase, EC 6.1.1.17
   ATP + L-glutamate + tRNA(Glu) => AMP + diphosphate + Glu-tRNA(Glu)  (cytoplasm)
   Genes: GUS1 [YGL245W]

9. histidyl-tRNA synthetase, EC 6.1.1.21
   ATP + L-histidine + tRNA(His) => AMP + diphosphate + His-tRNA(His)  (cytoplasm)
   Genes: HTS1 [YPR033C]
   Evidence: PMID 1459448

10. histidyl-tRNA synthetase, EC 6.1.1.21
   ATP + L-histidine + tRNA(His) => AMP + diphosphate + His-tRNA(His)  (mitochondrion)
   Genes: HTS1 [YPR033C]
   Evidence: PMID 1459448

11. isoleucyl-tRNA synthetase, EC 6.1.1.5
   ATP + L-isoleucine + tRNA(Ile) => AMP + diphosphate + Ile-tRNA(Ile)  (cytoplasm)
   Genes: ILS1 [YBL076C]
   Evidence: PMID 7619074

12. isoleucyl-tRNA synthetase, EC 6.1.1.5
   ATP + L-isoleucine + tRNA(Ile) => AMP + diphosphate + Ile-tRNA(Ile)  (mitochondrion)
   Genes: ISM1 [YPL040C]
   Evidence: PMID 7607232

13. leucyl-tRNA synthetase, EC 6.1.1.4
   ATP + L-leucine + tRNA(Leu) => AMP + diphosphate + Leu-tRNA(Leu)  (cytoplasm)
   Genes: CDC60 [YPL160W]
   Evidence: PMID 9742237

14. leucyl-tRNA synthetase, EC 6.1.1.4
   ATP + L-leucine + tRNA(Leu) => AMP + diphosphate + Leu-tRNA(Leu)  (mitochondrion)
   Genes: NAM2 [YLR382C]
   Evidence: PMID 1990003

15. lysyl-tRNA synthetase, EC 6.1.1.6
   ATP + L-lysine + tRNA(Lys) => AMP + diphosphate + Lys-tRNA(Lys)  (cytoplasm)
   Genes: KRS1 [YDR037W]
   Evidence: PMID 2903861

16. lysyl-tRNA synthetase, EC 6.1.1.6
   ATP + L-lysine + tRNA(Lys) => AMP + diphosphate + Lys-tRNA(Lys)  (mitochondrion)
   Genes: MSK1 [YNL073W]
   Evidence: PMID 2016746

17. methionyl-tRNA synthetase, EC 6.1.1.10
   ATP + L-methionine + tRNA(Met) => AMP + diphosphate + Met-tRNA(Met)  (cytoplasm)
   Genes: MES1 [YGR264C]
   Evidence: PMID 6304034

18. methionyl-tRNA synthetase, EC 6.1.1.10
   ATP + L-methionine + tRNA(Met) => AMP + diphosphate + Met-tRNA(Met)  (mitochondrion)
   Genes: MSM1 [YGR171C]
   Evidence: PMID 2645139

19. methionyl-tRNA formyltransferase, EC 2.1.2.9
   10-formyl-THF + Met-tRNA(Met) => fMet-tRNA(fMet) + H+ + THF  (mitochondrion)
   Genes: FMT1 [YBL013W]
   Note: alternative MetaNetX ID MNXR124973 (PR #220)

20. phenylalanyl-tRNA synthetase, EC 6.1.1.20
   ATP + L-phenylalanine + tRNA(Phe) => AMP + diphosphate + Phe-tRNA(Phe)  (cytoplasm)
   Genes: FRS2 [YFL022C] and FRS1 [YLR060W]
   Evidence: PMID 3049607

21. phenylalanyl-tRNA synthetase, EC 6.1.1.20
   ATP + L-phenylalanine + tRNA(Phe) => AMP + diphosphate + Phe-tRNA(Phe)  (mitochondrion)
   Genes: MSF1 [YPR047W]
   Evidence: PMID 3029120

22. prolyl-tRNA synthetase, EC 6.1.1.15
   ATP + L-proline + tRNA(Pro) => AMP + diphosphate + Pro-tRNA(Pro)  (cytoplasm)
   Genes: YHR020W
   Note: model.S(601,719) curated (PR #222)

23. seryl-tRNA synthetase, EC 6.1.1.11
   ATP + L-serine + tRNA(Ser) => AMP + diphosphate + Ser-tRNA(Ser)  (cytoplasm)
   Genes: SES1 [YDR023W] or DIA4 [YHR011W]
   Evidence: PMID 3031581

24. threonyl-tRNA synthetase, EC 6.1.1.3
   ATP + L-threonine + tRNA(Thr) => AMP + diphosphate + Thr-tRNA(Thr)  (cytoplasm)
   Genes: THS1 [YIL078W]
   Evidence: PMID 2995918

25. threonyl-tRNA synthetase, EC 6.1.1.3
   ATP + L-threonine + tRNA(Thr) => AMP + diphosphate + Thr-tRNA(Thr)  (mitochondrion)
   Genes: MST1 [YKL194C]
   Evidence: PMID 2999113

26. tryptophanyl-tRNA synthetase, EC 6.1.1.2
   ATP + L-tryptophan + tRNA(Trp) => AMP + diphosphate + Trp-tRNA(Trp)  (cytoplasm)
   Genes: WRS1 [YOL097C]
   Evidence: PMID 9046085

27. tryptophanyl-tRNA synthetase, EC 6.1.1.2
   ATP + L-tryptophan + tRNA(Trp) => AMP + diphosphate + Trp-tRNA(Trp)  (mitochondrion)
   Genes: MSW1 [YDR268W]
   Evidence: PMID 2999114

28. tyrosyl-tRNA synthetase, EC 6.1.1.1
   ATP + L-tyrosine + tRNA(Tyr) => AMP + diphosphate + Tyr-tRNA(Tyr)  (mitochondrion)
   Genes: MSY1 [YPL097W]
   Evidence: PMID 3315228

29. valyl-tRNA synthetase, EC 6.1.1.9
   ATP + L-valine + tRNA(Val) => AMP + diphosphate + Val-tRNA(Val)  (cytoplasm)
   Genes: VAS1 [YGR094W]
   Evidence: PMID 3294828

30. valyl-tRNA synthetase, EC 6.1.1.9
   ATP + L-valine + tRNA(Val) => AMP + diphosphate + Val-tRNA(Val)  (mitochondrion)
   Genes: VAS1 [YGR094W]
   Evidence: PMID 3294828

31. Glutamyl-tRNA(Gln) amidotransferase subunit B, mitochondrial (Glu-AdT subunit B) (EC 6.3.5.-) (Cytochrome c oxidase assembly factor PET112)
   ATP + H2O + L-glutamyl-tRNA(Gln) + L-glutamine => ADP + H+ + L-glutamate + phosphate + Gln-tRNA(Gln)  (mitochondrion)
   Genes: PET112 [YBL080C]
   Note: added after new annotation (PR #142) | model.S(606,3523) curated (PR #222)

32. glutamyl-tRNA synthetase, EC 6.1.1.17
   ATP + L-glutamate + tRNA(Glu) => AMP + diphosphate + Glu-tRNA(Glu)  (mitochondrion)
   Genes: MSE1 [YOL033W]
   Evidence: PMID 7607232

33. L-proline:tRNA(Pro) ligase (AMP-forming), EC 6.1.1.15
   ATP + L-proline + tRNA(Pro) => AMP + diphosphate + Pro-tRNA(Pro)  (mitochondrion)
   Genes: AIM10 [YER087W]
   Note: added after new annotation (PR #142)

34. D-aminoacyl-tRNA deacylase (DTD) (EC 3.1.1.96) (D-tyrosyl-tRNA(Tyr) deacylase) (Gly-tRNA(Ala) deacylase) (EC 3.1.1.-)
   H2O + Glycyl-tRNA(Ala) <=> H+ + L-glycine + tRNA(Ala)  (cytoplasm)
   Genes: DTD1 [YDL219W]
   Note: added after new annotation (PR #142) | model.S(601,3584) curated (PR #222)

35. glycyl-tRNA synthetase, EC 6.1.1.14
   ATP + L-glycine + tRNA(Gly) => AMP + diphosphate + Gly-tRNA(Gly)  (cytoplasm)
   Genes: GRS1 [YBR121C] or GRS2 [YPR081C]
   Evidence: PMID 10874035

36. alanyl-tRNA synthetase, EC 6.1.1.7
   ATP + L-alanine + tRNA(Ala) => Ala-tRNA(Ala) + AMP + diphosphate  (cytoplasm)
   Genes: ALA1 [YOR335C]
   Evidence: PMID 7761427

37. D-aminoacyl-tRNA deacylase (DTD) (EC 3.1.1.96) (D-tyrosyl-tRNA(Tyr) deacylase) (Gly-tRNA(Ala) deacylase) (EC 3.1.1.-)
   H2O + D-tyrosyl-tRNA(Tyr) <=> H+ + tRNA(Tyr) + D-tyrosine  (cytoplasm)
   Genes: DTD1 [YDL219W]
   Note: added after new annotation (PR #142)

38. tyrosyl-tRNA synthetase, EC 6.1.1.1
   ATP + L-tyrosine + tRNA(Tyr) => AMP + diphosphate + Tyr-tRNA(Tyr)  (cytoplasm)
   Genes: TYS1 [YGR185C]
   Evidence: PMID 8509419

39. arginyl-tRNA synthetase, EC 6.1.1.19
   ATP + L-arginine + tRNA(Arg) => AMP + Arg-tRNA(Arg) + diphosphate  (cytoplasm)
   Genes: YDR341C

40. L-arginyl-tRNA(Arg):protein arginyltransferase, EC 2.3.2.8
   Arg-tRNA(Arg) + generic protein <=> H+ + tRNA(Arg) + L-Arginyl-protein  (cytoplasm)
   Genes: ATE1 [YGL017W]
   Note: added after new annotation (PR #142)

Genes: ALA1, YDR341C, MSR1, DED81, SLM5, DPS1, MSD1, CRS1, GLN4, GUS1, MSE1, GRS1, GRS2, HTS1, ILS1, ISM1, CDC60, NAM2, KRS1, MSK1, FMT1, MES1, MSM1, FRS2, FRS1, MSF1, YHR020W, SES1, DIA4, THS1, MST1, WRS1, MSW1, TYS1, MSY1, VAS1, PET112, AIM10, DTD1, ATE1